SRR9220353.asm1 (Gibbons-Lab/2021_microbiome_course_data): Cofactor and Prosthetic Group Metabolism
Organism: an organism or community that the file does not name
22 reactions and 28 genes.
The model file names no subsystems; reactions are grouped by the subsystem or pathway that their identifiers have in BiGG, VMH, KEGG or MetaCyc, so a group may be only a fragment of its pathway.

1. Alkaline phosphatase (Dihydroneopterin) (AKP1_2)
   2-Amino-4-hydroxy-6-(erythro-1,2,3-trihydroxypropyl)dihydropteridine triphosphate + 3 H2O → Dihydroneopterin + 2 H+ + 3 Phosphate  (cytosol)
   Genes: k141_146_119

2. GTP cyclohydrolase II (GTPCII_1)
   GTP + 3 H2O → 2 5 Diamino 6 hydroxy 4 5 phosphoribosylamino pyrimidine + Formate + 2 H+ + Diphosphate  (cytosol)
   Genes: k141_51_210

3. ATP:GTP 3'-diphosphotransferase (GTPDPK_1), EC 2.7.6.5
   ATP + GTP → AMP + Guanosine 3'-diphosphate 5'-triphosphate + H+  (cytosol)
   Genes: k141_42_133

4. Hydroxymethylpyrimidine kinase (ATP) (HMPK1_1)
   4-Amino-5-hydroxymethyl-2-methylpyrimidine + ATP → 4-Amino-2-methyl-5-phosphomethylpyrimidine + ADP + H+  (cytosol)
   Genes: k141_102_130

5. 6-hydroxymethyl-dihydropterin pyrophosphokinase (HPPK2_1)
   6-hydroxymethyl dihydropterin + ATP → 6-hydroxymethyl-dihydropterin pyrophosphate + AMP + H+  (cytosol)
   Genes: k141_161_33

6. Lipoate-ATP adenylate transferase (LIPATPT_2)
   ATP + H+ + Lipoate → Lipoyl-AMP + Diphosphate  (cytosol)
   Genes: k141_23_131

7. Nicotinamide ribonucleotide phosphohydrolase (NMNHYD_1)
   H2O + NMN → Phosphate + N Ribosylnicotinamide  (cytosol)
   Genes: k141_61_88

8. Purine-nucleoside phosphorylase (PNP_1)
   Phosphate + N Ribosylnicotinamide ⇌ Nicotinamide + Alpha-D-Ribose 1-phosphate + H+  (cytosol)
   Genes: k141_23_133

9. Nucleotide phosphatase (NP1_1)
   Nicotinate D-ribonucleoside + Phosphate ⇌ Nicotinate + Alpha-D-Ribose 1-phosphate + H+  (cytosol)
   Genes: k141_23_133

10. Pantothenate synthase (PANTS_1)
   Beta-Alanine + ATP + (R)-Pantoate → AMP + (R)-Pantothenate + Diphosphate + H+  (cytosol)
   Genes: k141_161_24

11. Phosphopantothenate-cysteine ligase (PPNCL2_1)
   D-4'-Phosphopantothenate + CTP + L-Cysteine → N-((R)-4-Phosphopantothenoyl)-L-cysteine + CMP + Diphosphate + H+  (cytosol)
   Genes: k141_42_123

12. Pyridoxal kinase (PYDXK_1)
   ATP + Pyridoxal → ADP + Pyridoxal 5'-phosphate + H+  (cytosol)
   Genes: k141_102_130

13. Riboflavin synthase (RBFSa_1)
   4-(1-D-Ribitylamino)-5-aminouracil + 3,4-dihydroxy-2-butanone 4-phosphate → 6,7-Dimethyl-8-(1-D-ribityl)lumazine + 2 H2O + Phosphate  (cytosol)
   Genes: k141_146_88

14. Staphyloferrin A Mediated Iron Acquisition (SMIA1)
   Fe2+ + Staphyloferrin A ⇌ Iron bound extracellular staphyloferrin A  (extracellular space)
   Genes: k141_111_1001 and k141_111_1003 and k141_51_232

15. Staphyloferrin B Mediated Iron Acquisition (SMIB1)
   Fe2+ + Staphyloferrin B ⇌ Iron bound extracellular staphyloferrin B  (extracellular space)
   Genes: k141_111_1001 and k141_111_1003 and k141_51_232

16. Superoxide dismutase (SPODM_1)
   2 Superoxide anion + 2 H+ → Hydrogen peroxide + O2  (cytosol)
   Genes: k141_61_54

17. Hydrogen peroxide reductase (thioredoxin) (THIORDXi), EC 1.11.1.15, 1.11.1.16
   Hydrogen peroxide + Reduced thioredoxin → 2 H2O + Oxidized thioredoxin  (cytosol)
   Genes: k141_111_985 or k141_153_169 or k141_178_15 or (k141_111_985 and k141_178_15) or (k141_146_8 and k141_66_222) or (k141_178_15 and k141_66_222) or (k141_66_222 and k141_66_310) or (k141_111_984 and k141_111_985 and k141_178_15) or (k141_111_984 and k141_111_985 and k141_66_310)

18. Thiazole phosphate synthesis (THZPSN_1)
   ATP + L-Cysteine + 1-deoxy-D-xylulose 5-phosphate + L-Tyrosine → 4-Hydroxy-benzyl alcohol + 4-Methyl-5-(2-phosphoethyl)-thiazole + L-Alanine + AMP + CO2 + H2O + Diphosphate + H+  (cytosol)
   Genes: k141_66_264

19. Uroporphyrinogen methyltransferase (UPP3MT_3)
   2 S-Adenosyl-L-methionine + Uroporphyrinogen III → 2 S-Adenosyl-L-homocysteine + Dihydrosirohydrochlorin + H+  (cytosol)
   Genes: k141_69_153

20. Glycine-cleavage complex (GCCa_1)
   GcvH N6-(lipoyl)lysine + Glycine + H+ → CO2 + S-Aminomethyldihydrolipoylprotein (gcvH)  (cytosol)
   Genes: k141_40_86 and k141_40_87

21. Glycine cleavage complex (GCCb_1)
   S-Aminomethyldihydrolipoylprotein (gcvH) + 5,6,7,8-Tetrahydrofolate → Dihydrolipolprotein (gcvH) + 5,10-Methylenetetrahydrofolate + Ammonium  (cytosol)
   Genes: k141_40_87 and k141_40_88

22. Glycine-cleavage complex (GCCc_1)
   Dihydrolipolprotein (gcvH) + Nicotinamide adenine dinucleotide ⇌ GcvH N6-(lipoyl)lysine + H+ + Nicotinamide adenine dinucleotide - reduced  (cytosol)
   Genes: k141_161_6 and k141_40_87